One subsystem of KBase model GCF_000092025.1, a genome-scale metabolic model of Agrobacterium fabrum str. C58: 5 reactions and 9 genes.
The model file names no subsystems; reactions are grouped by the subsystem or pathway that their identifiers have in BiGG, VMH, KEGG or MetaCyc, so a group may be only a fragment of its pathway.

1. 1D-myo-Inositol 1-phosphate phosphohydrolase, EC 3.1.3.25
   H2O + Inositol 1-phosphate → Phosphate + L-Inositol  (cytosol)
   Genes: ATU_RS23710 [Atu6145] and ATU_RS17420 [Atu3748] and ATU_RS21445 [Atu4573] and ATU_RS23940 [Atu6196] and ATU_RS22470 [Atu4787]

2. 1D-myo-Inositol 4-phosphate phosphohydrolase, EC 3.1.3.25
   H2O + Inositol 4-phosphate → Phosphate + L-Inositol  (cytosol)
   Genes: ATU_RS23710 [Atu6145] and ATU_RS17420 [Atu3748] and ATU_RS21445 [Atu4573] and ATU_RS23940 [Atu6196] and ATU_RS22470 [Atu4787]

3. 2,4,6/3,5-Pentahydroxycyclohexanone hydro-lyase, EC 4.2.1.44
   2-Inosose → H2O + DKDI  (cytosol)
   Genes: iolE [Atu4510] and ATU_RS25955 [Atu5434]

4. 3D-(3,5/4)-Trihydroxycyclohexane-1,2-dione acylhydrolase (decyclizing), EC 3.7.1.-, 3.7.1.22
   H2O + DKDI → H+ + 5-Deoxy glucuronic acid  (cytosol)
   Genes: iolD [Atu4511]

5. 5-Deoxy-glucuranate isomerase, EC 5.3.1.-
   5-Deoxy glucuronic acid ⇌ DKH  (cytosol)
   Genes: iolB [Atu4509]

Subsystem: Inositol phosphate metabolism